Cardiolipin Biosynthesis CL(20:2(11Z,14Z)/14:0/16:1(9Z)/22:6(4Z,7Z,10Z,13Z,16Z,19Z)) (SMP0671460)

Organism: Rattus norvegicus
Category: Metabolite Pathway / Metabolic
Propagated by homology from SMP02

Description
Cardiolipin (CL) is an important component of the inner mitochondrial membrane where it constitutes about 20% of the total lipid composition. It is essential for the optimal function of numerous enzymes that are involved in mitochondrial energy metabolism (Wikipedia). Cardiolipin biosynthesis occurs mainly in the mitochondria, but there also exists an alternative synthesis route for CDP-diacylglycerol that takes place in the endoplasmic reticulum. This second route may supplement this pathway. All membrane-localized enzymes are coloured dark green in the image. First, dihydroxyacetone phosphate (or glycerone phosphate) from glycolysis is used by the cytosolic enzyme glycerol-3-phosphate dehydrogenase [NAD(+)] to synthesize sn-glycerol 3-phosphate. Second, the mitochondrial outer membrane enzyme glycerol-3-phosphate acyltransferase esterifies an acyl-group to the sn-1 position of sn-glycerol 3-phosphate to form 1-acyl-sn-glycerol 3-phosphate (lysophosphatidic acid or LPA). Third, the enzyme 1-acyl-sn-glycerol-3-phosphate acyltransferase converts LPA into phosphatidic acid (PA or 1,2-diacyl-sn-glycerol 3-phosphate) by esterifying an acyl-group to the sn-2 position of the glycerol backbone. PA is then transferred to the inner mitochondrial membrane to continue cardiolipin synthesis. Fourth, magnesium-dependent phosphatidate cytidylyltransferase catalyzes the conversion of PA into CDP-diacylglycerol. Fifth, CDP-diacylglycerol--glycerol-3-phosphate 3-phosphatidyltransferase synthesizes phosphatidylglycerophosphate (PGP). Sixth, phosphatidylglycerophosphatase and protein-tyrosine phosphatase dephosphorylates PGP to form phosphatidylglycerol (PG). Last, cardiolipin synthase catalyzes the synthesis of cardiolipin by transferring a phosphatidyl group from a second CDP-diacylglycerol to PG. It requires a divalent metal cation cofactor.

References
PMID 15057822, PMID 22673903, PMID 15489334, PMID 15632090